LUCA_WC (jnsturgis/LUCA_model): genome-scale metabolic model of an organism or community that the file does not name
File LUCA_WC.sbml in the GitHub repository jnsturgis/LUCA_model.

The model has 506 reactions, 464 metabolites and 0 genes. Metabolites by compartment: compartment i 454, extracellular space 9, o 1.
The model file names no subsystems; reactions are grouped by the subsystem or pathway that their identifiers have in BiGG, VMH, KEGG or MetaCyc, so a group may be only a fragment of its pathway.

Subsystems (reactions, genes):
- Reactions with no subsystem: 104, 0
- Porphyrin and chlorophyll metabolism: 30, 0
- Lysine biosynthesis: 29, 0
- Purine metabolism: 23, 0
- Methane metabolism: 22, 0
- Phenylalanine, tyrosine and tryptophan biosynthesis: 21, 0
- Glycine, serine and threonine metabolism: 19, 0
- Glycolysis / Gluconeogenesis: 18, 0
- Valine, leucine and isoleucine biosynthesis: 17, 0
- Folate biosynthesis: 17, 0
- Exchange and demand reactions: 17, 0
- Pyrimidine metabolism: 16, 0
- Arginine and proline metabolism: 15, 0
- Biotin metabolism: 14, 0
- Alanine, aspartate and glutamate metabolism: 13, 0
- Cysteine and methionine metabolism: 12, 0
- Transport: 12, 0
- Pentose phosphate pathway: 11, 0
- Thiamine metabolism: 11, 0
- Histidine metabolism: 10, 0
- Riboflavin metabolism: 9, 0
- Citrate cycle (TCA cycle): 8, 0
- Pantothenate and CoA biosynthesis: 8, 0
- Nicotinate and nicotinamide metabolism: 8, 0
- One carbon pool by folate: 6, 0
- Valine, leucine and isoleucine degradation: 5, 0
- Carbon fixation pathways in prokaryotes: 4, 0
- Pyruvate metabolism: 3, 0
- Fatty acid biosynthesis: 2, 0
- beta-Alanine metabolism: 2, 0
- Butirosin and neomycin biosynthesis: 2, 0
- molybdenum cofactor biosynthesis: 2, 0
- Ubiquinone and other terpenoid-quinone biosynthesis: 2, 0
- Taurine and hypotaurine metabolism: 2, 0
- Lipid & Cell Wall Metabolism: 2, 0
- biotin biosynthesis II: 1, 0
- Nitrogen metabolism: 1, 0
- Glutathione metabolism: 1, 0
- superpathway of branched chain amino acid biosynthesis: 1, 0
- aminopropanol phosphate biosynthesis II: 1, 0
- heterolactic fermentation: 1, 0
- Phenylalanine metabolism: 1, 0
- pyridoxal 5'-phosphate biosynthesis II: 1, 0
- Tyrosine metabolism: 1, 0
- EICOSANOID METABOLISM: 1, 0

Biomass reaction Biomass - stochiometry gives composition: 3 DNA + 10 Membrane lipids + 50 Protein + 20 RNA + NAD+ + NADH + FAD + Pyridoxal phosphate + S-Adenosyl-L-methionine + cytoplasmic Zn2+ + FMN + Thiamin diphosphate + Cobalt ion + cytoplasmic K+ + cytoplasmic Mg2+ + cytoplasmic Fe2+ + Nickel(2+) + cytoplasmic Mn2+ + Fe4S4 center + Fe2S2 redox center <=>